Published model iJN678: Inorganic Ion Transport and Metabolism
Organism: Synechocystis sp. PCC 6803
11 reactions and 34 genes.
The model file names no subsystems; reactions are grouped by the subsystem or pathway that their identifiers have in BiGG, VMH, KEGG or MetaCyc, so a group may be only a fragment of its pathway.

1. ammonia ireversible transport (periplasm) (NH4tpp)
   H+ [periplasm] + Ammonium [periplasm] → H+ [cytosplasm] + Ammonium [cytosplasm]
   Genes: sll0108 or sll0537 or sll1017

2. sulfate transport via ABC system (periplasm) (SULabcpp), EC 3.6.3.25
   ATP [cytosplasm] + H2O [cytosplasm] + Sulfate [periplasm] → ADP [cytosplasm] + H+ [cytosplasm] + Phosphate [cytosplasm] + Sulfate [cytosplasm]
   Genes: slr1452 and slr1453 and slr1454 and slr1455

3. phosphate transport via ABC system (uptake, periplasm) (PIuabcpp), EC 3.6.3.27
   ATP [cytosplasm] + H2O [cytosplasm] + Phosphate [periplasm] → ADP [cytosplasm] + H+ [cytosplasm] + 2 Phosphate [cytosplasm]
   Genes: (sll0679 or sll0680 or slr1247) and (sll0681 or slr1248) and (sll0682 or slr1249) and (sll0683 or sll0684 or slr1250)

4. molybdate transport via ABC system (periplasm) (MOBDabcpp), EC 3.6.3.29
   ATP [cytosplasm] + H2O [cytosplasm] + Molybdate [periplasm] → ADP [cytosplasm] + H+ [cytosplasm] + Molybdate [cytosplasm] + Phosphate [cytosplasm]
   Genes: sll0738 and sll0739

5. iron (II) transport via ABC system (periplasm) (FE2abcpp)
   ATP [cytosplasm] + Fe2+ [periplasm] + H2O [cytosplasm] → ADP [cytosplasm] + Fe2+ [cytosplasm] + H+ [cytosplasm] + Phosphate [cytosplasm]
   Genes: Sll1392

6. sodium transport out via proton antiport (cytoplasm to periplasm) (NAt3pp)
   H+ [periplasm] + Sodium [cytosplasm] ⇌ H+ [cytosplasm] + Sodium [periplasm]
   Genes: slr1727 or sll0273 or slr1595 or sll0689 or slr0415 or sll0556

7. magnesium (+2) transport in via P-type Atpase (MG2tpp)
   ATP [cytosplasm] + H2O [cytosplasm] + magnesium [periplasm] → ADP [cytosplasm] + H+ [cytosplasm] + magnesium [cytosplasm] + Phosphate [cytosplasm]
   Genes: slr0014 or slr1216

8. Cobalt (Co+2) ABC transporter (periplasm) (COBALT2abcpp)
   ATP [cytosplasm] + Co2+ [cytosplasm] + H2O [cytosplasm] → ADP [cytosplasm] + Co2+ [periplasm] + H+ [cytosplasm] + Phosphate [cytosplasm]
   Genes: slr0797

9. calcium (Ca+2) transport out via proton antiport (periplasm) (CA2t3pp)
   Calcium [cytosplasm] + H+ [periplasm] → Calcium [periplasm] + H+ [cytosplasm]
   Genes: slr1336

10. zinc (Zn+2) transport via ABC system (periplasm) (ZNabcpp), EC 3.6.3.5
   ATP [cytosplasm] + H2O [cytosplasm] + Zinc [periplasm] → ADP [cytosplasm] + H+ [cytosplasm] + Phosphate [cytosplasm] + Zinc [cytosplasm]
   Genes: slr2043 and slr2045 and slr2044

11. Zinc (Zn+2) ABC transporter (periplasm) (ZN2abcpp), EC 3.6.3.5
   ATP [cytosplasm] + H2O [cytosplasm] + Zinc [cytosplasm] → ADP [cytosplasm] + H+ [cytosplasm] + Phosphate [cytosplasm] + Zinc [periplasm]
   Genes: slr0798